# Cardiolipin Biosynthesis CL(i-12:0/13:0/a-15:0/i-19:0) (SMP0228101)

Organism: Homo sapiens
Category: Metabolite Pathway / Metabolic

## Summary
Cardiolipin (CL) is an important component of the inner mitochondrial membrane where it constitutes about 20% of the total lipid composition. It is essential for the optimal function of numerous enzymes that are involved in mitochondrial energy metabolism (Wikipedia). Cardiolipin biosynthesis occurs mainly in the mitochondria, but there also exists an alternative synthesis route for CDP-diacylglycerol that takes place in the endoplasmic reticulum. This second route may supplement this pathway. All membrane-localized enzymes are coloured dark green in the image. First, dihydroxyacetone phosphate (or glycerone phosphate) from glycolysis is used by the cytosolic enzyme glycerol-3-phosphate dehydrogenase [NAD(+)] to synthesize sn-glycerol 3-phosphate. Second, the mitochondrial outer membrane enzyme glycerol-3-phosphate acyltransferase esterifies an acyl-group to the sn-1 position of sn-glycerol 3-phosphate to form 1-acyl-sn-glycerol 3-phosphate (lysophosphatidic acid or LPA). Third, the enzyme 1-acyl-sn-glycerol-3-phosphate acyltransferase converts LPA into phosphatidic acid (PA or 1,2-diacyl-sn-glycerol 3-phosphate) by esterifying an acyl-group to the sn-2 position of the glycerol backbone. PA is then transferred to the inner mitochondrial membrane to continue cardiolipin synthesis. Fourth, magnesium-dependent phosphatidate cytidylyltransferase catalyzes the conversion of PA into CDP-diacylglycerol. Fifth, CDP-diacylglycerol--glycerol-3-phosphate 3-phosphatidyltransferase synthesizes phosphatidylglycerophosphate (PGP). Sixth, phosphatidylglycerophosphatase and protein-tyrosine phosphatase dephosphorylates PGP to form phosphatidylglycerol (PG). Last, cardiolipin synthase catalyzes the synthesis of cardiolipin by transferring a phosphatidyl group from a second CDP-diacylglycerol to PG. It requires a divalent metal cation cofactor.

## Proteins
Glycerol-3-phosphate dehydrogenase [NAD(+)], cytoplasmic (GPD1, P21695); 1-Acyl-sn-glycerol-3-phosphate acyltransferase epsilon (AGPAT5, Q9NUQ2); Phosphatidate cytidylyltransferase 2 (CDS2, O95674); CDP-diacylglycerol--glycerol-3-phosphate 3-phosphatidyltransferase, mitochondrial (PGS1, Q32NB8); Phosphatidylglycerophosphatase and protein-tyrosine phosphatase 1 (PTPMT1, Q8WUK0); Cardiolipin synthase (CRLS1, Q9UJA2); Glycerol-3-phosphate acyltransferase

## Genes in the diagram
GPAM

## Metabolites
CDP-DG(a-15:0/i-19:0); Coenzyme A; Cytidine monophosphate; Cytidine triphosphate; Dihydroxyacetone phosphate; Glycerol 3-phosphate; Hydrogen Ion; Isododecanoyl-CoA; LysoPA(i-12:0/0:0); NAD; NADH; PG(16:0/16:0); Phosphate; Pyrophosphate; Tridecanoyl-CoA; Water

## Reactions among these elements
1. Dihydroxyacetone phosphate + NADH => Glycerol 3-phosphate + NAD; catalysed by Glycerol-3-phosphate dehydrogenase [NAD(+)], cytoplasmic (GPD1)
2. Isododecanoyl-CoA + Glycerol 3-phosphate => Coenzyme A + LysoPA(i-12:0/0:0); catalysed by Glycerol-3-phosphate acyltransferase (GPAM)

## References
PMID 16678169, PMID 21173190, PMID 22409430, PMID 16460752, PMID 24549054, PMID 7772607, PMID 14702039, PMID 17974005